One subsystem of Gut microbiome atlas model msp_1276, a genome-scale metabolic model of Succinatimonas hippei (metagenomic species pangenome msp_1276): 5 reactions.
The model file names no subsystems; reactions are grouped by the subsystem or pathway that their identifiers have in BiGG, VMH, KEGG or MetaCyc, so a group may be only a fragment of its pathway.

- NADH + H+ + 7alpha-Hydroxy-5beta-cholestan-3-one -> NAD + 5beta-Cholestane-3alpha,7alpha-diol in the cytosol. 3alpha,7alpha-Dihydroxy-5beta-cholestane:NAD+ oxidoreductase (EC 1.1.1.50, 1.1.1.53), no gene assigned.
- NADPH + H+ + 7alpha-Hydroxy-5beta-cholestan-3-one -> NADP + 5beta-Cholestane-3alpha,7alpha-diol in the cytosol. 3alpha,7alpha-Dihydroxy-5beta-cholestane:NADP+ oxidoreductase (EC 1.1.1.50, 1.1.1.53), no gene assigned.
- NADH + H+ + 7alpha,12alpha-Dihydroxy-5beta-cholestan-3-one -> NAD + 3alpha,7alpha,12alpha-Trihydroxycoprostane in the cytosol. 3alpha,7alpha,12alpha-Trihydroxy-5beta-cholestane:NAD+ (EC 1.1.1.50, 1.1.1.53), no gene assigned.
- NADPH + H+ + 7alpha,12alpha-Dihydroxy-5beta-cholestan-3-one -> NADP + 3alpha,7alpha,12alpha-Trihydroxycoprostane in the cytosol. 3alpha,7alpha,12alpha-Trihydroxy-5beta-cholestane:NADP+ (EC 1.1.1.50, 1.1.1.53), no gene assigned.
- NADPH + O2 + H+ + 3alpha,7alpha-Dihydroxy-5beta-cholestan-26-al <-> H2O + NADP + 3alpha,7alpha-Dihydroxy-5beta-cholestanate in the cytosol. 3alpha,7alpha-dihydroxy-5beta-cholestanate,NADPH:oxygenoxidoreductase (26-hydroxylating) (EC 1.14.13.15), no gene assigned.

Subsystem: Primary bile acid biosynthesis